Cell Envelope Biosynthesis in an organism or community that the file does not name
Subsystem of NT5005 (franciscozorrilla/melanie_screen_GEMs), a genome-scale metabolic model of an organism or community that the file does not name. It holds 116 reactions and 32 genes.
The model file names no subsystems; reactions are grouped by the subsystem or pathway that their identifiers have in BiGG, VMH, KEGG or MetaCyc, so a group may be only a fragment of its pathway.

1. 3-oxoacyl-[acyl-carrier-protein] reductase (n-C4:0), EC 1.1.1.100
   Acetoacetyl-ACP + H+ + NADPH ⇌ (3R)-3-Hydroxyacyl-[acyl-carrier protein] + NADP+  (cytosol)
   Genes: NZ_CP022413_2_2085 or NZ_CP022413_2_2587

2. 3-hydroxyacyl-[acyl-carrier-protein] dehydratase (n-C4:0), EC 4.2.1.58
   (3R)-3-Hydroxyacyl-[acyl-carrier protein] → But-2-enoyl-[acyl-carrier protein] + H2O  (cytosol)
   Genes: NZ_CP022413_2_2082

3. Enoyl-[acyl-carrier-protein] reductase (NADH) (n-C4:0), EC 2.3.1.-
   But-2-enoyl-[acyl-carrier protein] + H+ + NADH → Butyryl-ACP (n-C4:0ACP) + NAD+  (cytosol)

4. 3-oxoacyl-[acyl-carrier-protein] synthase (n-C6:0), EC 2.3.1.86
   Butyryl-ACP (n-C4:0ACP) + H+ + Malonyl-[acyl-carrier protein] → 3-Oxohexanoyl-[acyl-carrier protein] + Acyl carrier protein + CO2  (cytosol)
   Genes: NZ_CP022413_2_1097 or NZ_CP022413_2_2084

5. 3-oxoacyl-[acyl-carrier-protein] reductase (n-C6:0), EC 2.3.1.86
   3-Oxohexanoyl-[acyl-carrier protein] + H+ + NADPH ⇌ (R)-3-Hydroxyhexanoyl-[acyl-carrier protein] + NADP+  (cytosol)
   Genes: NZ_CP022413_2_2085 or NZ_CP022413_2_2587

6. 3-hydroxyacyl-[acyl-carrier-protein] dehydratase (n-C6:0), EC 4.2.1.59
   (R)-3-Hydroxyhexanoyl-[acyl-carrier protein] → H2O + Trans-Hex-2-enoyl-[acyl-carrier protein]  (cytosol)
   Genes: NZ_CP022413_2_2082

7. Enoyl-[acyl-carrier-protein] reductase (NADH) (n-C6:0), EC 2.3.1.-
   H+ + NADH + Trans-Hex-2-enoyl-[acyl-carrier protein] → Hexanoyl-ACP (n-C6:0ACP) + NAD+  (cytosol)

8. 3-oxoacyl-[acyl-carrier-protein] synthase (n-C8:0), EC 2.3.1.86
   H+ + Hexanoyl-ACP (n-C6:0ACP) + Malonyl-[acyl-carrier protein] → 3-Oxooctanoyl-[acyl-carrier protein] + Acyl carrier protein + CO2  (cytosol)
   Genes: NZ_CP022413_2_1097 or NZ_CP022413_2_2084

9. 3-oxoacyl-[acyl-carrier-protein] reductase (n-C8:0), EC 2.3.1.86
   3-Oxooctanoyl-[acyl-carrier protein] + H+ + NADPH ⇌ (R)-3-Hydroxyoctanoyl-[acyl-carrier protein] + NADP+  (cytosol)
   Genes: NZ_CP022413_2_2085 or NZ_CP022413_2_2587

10. 3-hydroxyacyl-[acyl-carrier-protein] dehydratase (n-C8:0), EC 4.2.1.59
   (R)-3-Hydroxyoctanoyl-[acyl-carrier protein] → H2O + Trans-Oct-2-enoyl-[acyl-carrier protein]  (cytosol)
   Genes: NZ_CP022413_2_2082

11. Enoyl-[acyl-carrier-protein] reductase (NADH) (n-C8:0), EC 2.3.1.-
   H+ + NADH + Trans-Oct-2-enoyl-[acyl-carrier protein] → NAD+ + Octanoyl-ACP (n-C8:0ACP)  (cytosol)

12. 3-oxoacyl-[acyl-carrier-protein] synthase (n-C10:0), EC 2.3.1.86
   H+ + Malonyl-[acyl-carrier protein] + Octanoyl-ACP (n-C8:0ACP) → 3-Oxodecanoyl-[acyl-carrier protein] + Acyl carrier protein + CO2  (cytosol)
   Genes: NZ_CP022413_2_1097 or NZ_CP022413_2_2084

13. 3-oxoacyl-[acyl-carrier-protein] reductase (n-C10:0), EC 2.3.1.86
   3-Oxodecanoyl-[acyl-carrier protein] + H+ + NADPH ⇌ (R)-3-Hydroxydecanoyl-[acyl-carrier protein] + NADP+  (cytosol)
   Genes: NZ_CP022413_2_2085 or NZ_CP022413_2_2587

14. 3-hydroxyacyl-[acyl-carrier-protein] dehydratase (n-C10:0), EC 4.2.1.59
   (R)-3-Hydroxydecanoyl-[acyl-carrier protein] → H2O + Trans-Dec-2-enoyl-[acyl-carrier protein]  (cytosol)
   Genes: NZ_CP022413_2_2082

15. Trans-2-decenoyl-ACP isomerase
   Trans-Dec-2-enoyl-[acyl-carrier protein] ⇌ Cis-dec-3-enoyl-[acyl-carrier protein] (n-C10:1)  (cytosol)

16. 3-oxoacyl-[acyl-carrier-protein] synthase (n-C12:1), EC 2.3.1.41
   Cis-dec-3-enoyl-[acyl-carrier protein] (n-C10:1) + H+ + Malonyl-[acyl-carrier protein] → 3-oxo-cis-dodec-5-enoyl-[acyl-carrier protein] + Acyl carrier protein + CO2  (cytosol)
   Genes: NZ_CP022413_2_1097 or NZ_CP022413_2_2084

17. 3-oxoacyl-[acyl-carrier-protein] reductase (n-C12:1), EC 1.1.1.100
   3-oxo-cis-dodec-5-enoyl-[acyl-carrier protein] + H+ + NADPH → (R)-3-hydroxy-cis-dodec-5-enoyl-[acyl-carrier protein] + NADP+  (cytosol)
   Genes: NZ_CP022413_2_2085 or NZ_CP022413_2_2587

18. 3-hydroxyacyl-[acyl-carrier-protein] dehydratase (n-C12:1), EC 4.2.1.61
   (R)-3-hydroxy-cis-dodec-5-enoyl-[acyl-carrier protein] → H2O + Trans-3-cis-5-dodecenoyl-[acyl-carrier protein]  (cytosol)
   Genes: NZ_CP022413_2_2082

19. Enoyl-[acyl-carrier-protein] reductase (NADH) (n-C12:1), EC 1.3.1.9
   H+ + NADH + Trans-3-cis-5-dodecenoyl-[acyl-carrier protein] → Cis-dodec-5-enoyl-[acyl-carrier protein] (n-C12:1) + NAD+  (cytosol)

20. 3-oxoacyl-[acyl-carrier-protein] synthase (n-C14:1), EC 2.3.1.41
   Cis-dodec-5-enoyl-[acyl-carrier protein] (n-C12:1) + H+ + Malonyl-[acyl-carrier protein] → 3-oxo-cis-myristol-7-eoyl-[acyl-carrier protein] + Acyl carrier protein + CO2  (cytosol)
   Genes: NZ_CP022413_2_1097 or NZ_CP022413_2_2084

21. 3-oxoacyl-[acyl-carrier-protein] reductase (n-C14:1), EC 1.1.1.100
   3-oxo-cis-myristol-7-eoyl-[acyl-carrier protein] + H+ + NADPH → (R)-3-hydroxy-cis-myristol-7-eoyl-[acyl-carrier protein] + NADP+  (cytosol)
   Genes: NZ_CP022413_2_2085 or NZ_CP022413_2_2587

22. 3-hydroxyacyl-[acyl-carrier-protein] dehydratase (n-C14:1), EC 4.2.1.61
   (R)-3-hydroxy-cis-myristol-7-eoyl-[acyl-carrier protein] → H2O + Trans-3-cis-7-myristoleoyl-[acyl-carrier protein]  (cytosol)
   Genes: NZ_CP022413_2_2082

23. Enoyl-[acyl-carrier-protein] reductase (NADH) (n-C14:1), EC 1.3.1.9
   H+ + NADH + Trans-3-cis-7-myristoleoyl-[acyl-carrier protein] → NAD+ + Cis-tetradec-7-enoyl-[acyl-carrier protein] (n-C14:1)  (cytosol)

24. 3-oxoacyl-[acyl-carrier-protein] synthase (n-C16:1), EC 2.3.1.41
   H+ + Malonyl-[acyl-carrier protein] + Cis-tetradec-7-enoyl-[acyl-carrier protein] (n-C14:1) → 3-oxo-cis-palm-9-eoyl-[acyl-carrier protein] + Acyl carrier protein + CO2  (cytosol)
   Genes: NZ_CP022413_2_1097 or NZ_CP022413_2_2084

25. 3-oxoacyl-[acyl-carrier-protein] reductase (n-C16:1), EC 1.1.1.100
   3-oxo-cis-palm-9-eoyl-[acyl-carrier protein] + H+ + NADPH → (R)-3-hydroxy-cis-palm-9-eoyl-[acyl-carrier protein] + NADP+  (cytosol)
   Genes: NZ_CP022413_2_2085 or NZ_CP022413_2_2587

26. 3-hydroxyacyl-[acyl-carrier-protein] dehydratase (n-C16:1), EC 4.2.1.61
   (R)-3-hydroxy-cis-palm-9-eoyl-[acyl-carrier protein] → H2O + Trans-3-cis-9-palmitoleoyl-[acyl-carrier protein]  (cytosol)
   Genes: NZ_CP022413_2_2082

27. Enoyl-[acyl-carrier-protein] reductase (NADPH) (n-C16:1), EC 1.3.1.10
   H+ + NADPH + Trans-3-cis-9-palmitoleoyl-[acyl-carrier protein] → Cis-hexadec-9-enoyl-[acyl-carrier protein] (n-C16:1) + NADP+  (cytosol)

28. 3-oxoacyl-[acyl-carrier-protein] synthase (n-C18:1), EC 2.3.1.179
   H+ + Cis-hexadec-9-enoyl-[acyl-carrier protein] (n-C16:1) + Malonyl-[acyl-carrier protein] → 3-oxo-cis-vacc-11-enoyl-[acyl-carrier protein] + Acyl carrier protein + CO2  (cytosol)
   Genes: NZ_CP022413_2_1097 or NZ_CP022413_2_2084

29. 3-oxoacyl-[acyl-carrier-protein] reductase (n-C18:1), EC 1.1.1.100
   3-oxo-cis-vacc-11-enoyl-[acyl-carrier protein] + H+ + NADPH → (R)-3-hydroxy-cis-vacc-11-enoyl-[acyl-carrier protein] + NADP+  (cytosol)
   Genes: NZ_CP022413_2_2085 or NZ_CP022413_2_2587

30. 3-hydroxyacyl-[acyl-carrier-protein] dehydratase (n-C18:1), EC 4.2.1.61
   (R)-3-hydroxy-cis-vacc-11-enoyl-[acyl-carrier protein] → H2O + Trans-3-cis-11-vacceoyl-[acyl-carrier protein]  (cytosol)
   Genes: NZ_CP022413_2_2082

31. Enoyl-[acyl-carrier-protein] reductase (NADH) (n-C18:1), EC 1.3.1.9
   H+ + NADH + Trans-3-cis-11-vacceoyl-[acyl-carrier protein] → NAD+ + Cis-octadec-11-enoyl-[acyl-carrier protein] (n-C18:1)  (cytosol)

32. Acyl-[acyl-carrier-protein] synthetase (n-C14:0), EC 6.2.1.20
   Acyl carrier protein + ATP + Tetradecanoate (n-C14:0) → AMP + Myristoyl-ACP (n-C14:0ACP) + Diphosphate  (cytosol)
   Genes: NZ_CP022413_2_2087

33. 3-oxoacyl-[acyl-carrier-protein] synthase (n-C16:0), EC 2.3.1.86
   H+ + Malonyl-[acyl-carrier protein] + Myristoyl-ACP (n-C14:0ACP) → 3-Oxohexadecanoyl-[acyl-carrier protein] + Acyl carrier protein + CO2  (cytosol)
   Genes: NZ_CP022413_2_1097 or NZ_CP022413_2_2084

34. 3-oxoacyl-[acyl-carrier-protein] reductase (n-C16:0), EC 2.3.1.86
   3-Oxohexadecanoyl-[acyl-carrier protein] + H+ + NADPH ⇌ R-3-hydroxypalmitoyl-[acyl-carrier protein] + NADP+  (cytosol)
   Genes: NZ_CP022413_2_2085 or NZ_CP022413_2_2587

35. 3-hydroxyacyl-[acyl-carrier-protein] dehydratase (n-C16:0), EC 4.2.1.59
   R-3-hydroxypalmitoyl-[acyl-carrier protein] → H2O + Trans-Hexadec-2-enoyl-[acyl-carrier protein]  (cytosol)
   Genes: NZ_CP022413_2_2082

36. Enoyl-[acyl-carrier-protein] reductase (NADH) (n-C16:0), EC 1.3.1.9
   H+ + NADH + Trans-Hexadec-2-enoyl-[acyl-carrier protein] → NAD+ + Palmitoyl-ACP (n-C16:0ACP)  (cytosol)

37. 3-oxoacyl-[acyl-carrier-protein] synthase (n-C18:0), EC 2.3.1.41
   H+ + Malonyl-[acyl-carrier protein] + Palmitoyl-ACP (n-C16:0ACP) → 3-Oxooctadecanoyl-[acyl-carrier protein] + Acyl carrier protein + CO2  (cytosol)
   Genes: NZ_CP022413_2_1097 or NZ_CP022413_2_2084

38. 3-oxoacyl-[acyl-carrier-protein] reductase (n-C18:0), EC 1.1.1.100
   3-Oxooctadecanoyl-[acyl-carrier protein] + H+ + NADPH ⇌ (R)-3-Hydroxyoctadecanoyl-[acyl-carrier protein] + NADP+  (cytosol)
   Genes: NZ_CP022413_2_2085 or NZ_CP022413_2_2587

39. 3-hydroxyacyl-[acyl-carrier-protein] dehydratase (n-C18:0), EC 4.2.1.61
   (R)-3-Hydroxyoctadecanoyl-[acyl-carrier protein] → H2O + Trans-octadec-2-enoyl-[acyl-carrier protein]  (cytosol)
   Genes: NZ_CP022413_2_2082

40. Enoyl-[acyl-carrier-protein] reductase (NADH) (n-C18:0), EC 1.3.1.9
   H+ + NADH + Trans-octadec-2-enoyl-[acyl-carrier protein] → NAD+ + Octadecanoyl-ACP (n-C18:0ACP)  (cytosol)

41. Acyl-[acyl-carrier-protein] synthetase  (n-C14:1), EC 6.2.1.20
   Acyl carrier protein + ATP + Tetradecenoate (n-C14:1) → AMP + Diphosphate + Cis-tetradec-7-enoyl-[acyl-carrier protein] (n-C14:1)  (cytosol)
   Genes: NZ_CP022413_2_2087

42. Acyl-[acyl-carrier-protein] synthetase  (n-C16:0), EC 6.2.1.20
   Acyl carrier protein + ATP + Hexadecanoate (n-C16:0) → AMP + Palmitoyl-ACP (n-C16:0ACP) + Diphosphate  (cytosol)
   Genes: NZ_CP022413_2_2087

43. Acyl-[acyl-carrier-protein] synthetase  (n-C16:1)
   Acyl carrier protein + ATP + Hexadecenoate (n-C16:1) → AMP + Cis-hexadec-9-enoyl-[acyl-carrier protein] (n-C16:1) + Diphosphate  (cytosol)
   Genes: NZ_CP022413_2_2087

44. Acyl-[acyl-carrier-protein] synthetase  (n-C18:1)
   Acyl carrier protein + ATP + Octadecenoate (n-C18:1) → AMP + Cis-octadec-11-enoyl-[acyl-carrier protein] (n-C18:1) + Diphosphate  (cytosol)
   Genes: NZ_CP022413_2_2087

45. Acyl-[acyl-carrier-protein] synthetase  (n-C18:0), EC 6.2.1.20
   Acyl carrier protein + ATP + Octadecanoate (n-C18:0) → AMP + Octadecanoyl-ACP (n-C18:0ACP) + Diphosphate  (cytosol)
   Genes: NZ_CP022413_2_2087

46. Acyl-[acyl-carrier-protein] synthetase  (n-C12:0), EC 6.2.1.
   Acyl carrier protein + ATP + Dodecanoate (n-C12:0) → AMP + Dodecanoyl-ACP (n-C12:0ACP) + Diphosphate  (cytosol)
   Genes: NZ_CP022413_2_2087

47. 3-oxoacyl-[acyl-carrier-protein] synthase (n-C14:0), EC 2.3.1.86
   Dodecanoyl-ACP (n-C12:0ACP) + H+ + Malonyl-[acyl-carrier protein] → 3-Oxotetradecanoyl-[acyl-carrier protein] + Acyl carrier protein + CO2  (cytosol)
   Genes: NZ_CP022413_2_1097 or NZ_CP022413_2_2084

48. 3-oxoacyl-[acyl-carrier-protein] reductase (n-C14:0), EC 2.3.1.86
   3-Oxotetradecanoyl-[acyl-carrier protein] + H+ + NADPH ⇌ (R)-3-Hydroxytetradecanoyl-[acyl-carrier protein] + NADP+  (cytosol)
   Genes: NZ_CP022413_2_2085 or NZ_CP022413_2_2587

49. 3-hydroxyacyl-[acyl-carrier-protein] dehydratase (n-C14:0), EC 4.2.1.59
   (R)-3-Hydroxytetradecanoyl-[acyl-carrier protein] → H2O + Trans-Tetradec-2-enoyl-[acyl-carrier protein]  (cytosol)
   Genes: NZ_CP022413_2_2082

50. Enoyl-[acyl-carrier-protein] reductase (NADH) (n-C14:0), EC 2.3.1.-
   H+ + NADH + Trans-Tetradec-2-enoyl-[acyl-carrier protein] → Myristoyl-ACP (n-C14:0ACP) + NAD+  (cytosol)

51. Enoyl-[acyl-carrier-protein] reductase (NADPH) (n-C14:0), EC 2.3.1.86
   H+ + NADPH + Trans-Tetradec-2-enoyl-[acyl-carrier protein] → Myristoyl-ACP (n-C14:0ACP) + NADP+  (cytosol)

52. Acyl-[acyl-carrier-protein] synthetase  (n-C10:0), EC 6.2.1.20
   Acyl carrier protein + ATP + Decanoate (n-C10:0) → AMP + Decanoyl-ACP (n-C10:0ACP) + Diphosphate  (cytosol)
   Genes: NZ_CP022413_2_2087

53. 3-oxoacyl-[acyl-carrier-protein] synthase (n-C12:0), EC 2.3.1.86
   Decanoyl-ACP (n-C10:0ACP) + H+ + Malonyl-[acyl-carrier protein] → 3-Oxododecanoyl-[acyl-carrier protein] + Acyl carrier protein + CO2  (cytosol)
   Genes: NZ_CP022413_2_1097 or NZ_CP022413_2_2084

54. 3-oxoacyl-[acyl-carrier-protein] reductase (n-C12:0), EC 2.3.1.86
   3-Oxododecanoyl-[acyl-carrier protein] + H+ + NADPH ⇌ (R)-3-Hydroxydodecanoyl-[acyl-carrier protein] + NADP+  (cytosol)
   Genes: NZ_CP022413_2_2085 or NZ_CP022413_2_2587

55. 3-hydroxyacyl-[acyl-carrier-protein] dehydratase (n-C12:0), EC 4.2.1.59
   (R)-3-Hydroxydodecanoyl-[acyl-carrier protein] → H2O + Trans-Dodec-2-enoyl-[acyl-carrier protein]  (cytosol)
   Genes: NZ_CP022413_2_2082

56. Enoyl-[acyl-carrier-protein] reductase (NADH) (n-C12:0), EC 2.3.1.-
   H+ + NADH + Trans-Dodec-2-enoyl-[acyl-carrier protein] → Dodecanoyl-ACP (n-C12:0ACP) + NAD+  (cytosol)

57. Enoyl-[acyl-carrier-protein] reductase (NADPH) (n-C12:0), EC 2.3.1.86
   H+ + NADPH + Trans-Dodec-2-enoyl-[acyl-carrier protein] → Dodecanoyl-ACP (n-C12:0ACP) + NADP+  (cytosol)

58. Acyl-[acyl-carrier-protein] synthetase  (n-C8:0), EC 6.2.1.
   Acyl carrier protein + ATP + Octanoate (n-C8:0) → AMP + Octanoyl-ACP (n-C8:0ACP) + Diphosphate  (cytosol)
   Genes: NZ_CP022413_2_2087

59. Fatty-acyl-ACP hydrolase, EC 3.1.2.21
   H2O + Octanoyl-ACP (n-C8:0ACP) → Acyl carrier protein + H+ + Octanoate (n-C8:0)  (cytosol)

60. Fatty-acyl-ACP hydrolase, EC 3.1.2.21
   Decanoyl-ACP (n-C10:0ACP) + H2O → Acyl carrier protein + Decanoate (n-C10:0) + H+  (cytosol)

61. Enoyl-[acyl-carrier-protein] reductase (NADPH) (n-C14:1), EC 1.3.1.10
   H+ + NADPH + Trans-3-cis-7-myristoleoyl-[acyl-carrier protein] → NADP+ + Cis-tetradec-7-enoyl-[acyl-carrier protein] (n-C14:1)  (cytosol)

62. Enoyl-[acyl-carrier-protein] reductase (NADPH) (n-C12:1), EC 1.3.1.10
   H+ + NADPH + Trans-3-cis-5-dodecenoyl-[acyl-carrier protein] → Cis-dodec-5-enoyl-[acyl-carrier protein] (n-C12:1) + NADP+  (cytosol)

63. Enoyl-[acyl-carrier-protein] reductase (NADPH) (n-C8:0), EC 2.3.1.86
   H+ + NADPH + Trans-Oct-2-enoyl-[acyl-carrier protein] → NADP+ + Octanoyl-ACP (n-C8:0ACP)  (cytosol)

64. Enoyl-[acyl-carrier-protein] reductase (NADPH) (n-C4:0), EC 2.3.1.86
   But-2-enoyl-[acyl-carrier protein] + H+ + NADPH → Butyryl-ACP (n-C4:0ACP) + NADP+  (cytosol)

65. D-alanine-D-alanine ligase (reversible), EC 6.3.2.4
   2 D-Alanine + ATP ⇌ ADP + D-Alanyl-D-alanine + H+ + Phosphate  (cytosol)
   Genes: NZ_CP022413_2_322

66. UDP-N-acetylmuramoyl-L-alanyl-D-glutamyl-meso-2,6-diaminopimeloyl-D-alanyl-D-alanine synthetase, EC 6.3.2.10
   D-Alanyl-D-alanine + ATP + UDP-N-acetylmuramoyl-L-alanyl-D-gamma-glutamyl-meso-2,6-diaminopimelate → ADP + H+ + Phosphate + UDP-N-acetylmuramoyl-L-alanyl-D-glutamyl-meso-2,6-diaminopimeloyl-D-alanyl-D-alanine  (cytosol)
   Genes: NZ_CP022413_2_323

67. Phospho-N-acetylmuramoyl-pentapeptide-transferase (meso-2,6-diaminopimelate), EC 2.7.8.13
   Undecaprenyl phosphate + UDP-N-acetylmuramoyl-L-alanyl-D-glutamyl-meso-2,6-diaminopimeloyl-D-alanyl-D-alanine → Undecaprenyl-diphospho-N-acetylmuramoyl-L-alanyl-D-glutamyl-meso-2,6-diaminopimeloyl-D-alanyl-D-alanine + UMP  (cytosol)
   Genes: NZ_CP022413_2_1007

68. UDP-N-acetylglucosamine-N-acetylmuramyl-(pentapeptide)pyrophosphoryl-undecaprenol N-acetylglucosamine transferase, EC 2.4.1.227
   UDP-N-acetyl-D-glucosamine + Undecaprenyl-diphospho-N-acetylmuramoyl-L-alanyl-D-glutamyl-meso-2,6-diaminopimeloyl-D-alanyl-D-alanine → H+ + Undecaprenyl-diphospho-N-acetylmuramoyl-(N-acetylglucosamine)-L-ala-D-glu-meso-2,6-diaminopimeloyl-D-ala-D-ala + UDP  (cytosol)
   Genes: NZ_CP022413_2_2231 or NZ_CP022413_2_2660

69. Ethanolamine ammonia-lyase, EC 4.3.1.7
   Ethanolamine → Acetaldehyde + Ammonium  (cytosol)

70. Fatty-acid-CoA thioesterase (hexadecanoate), EC 3.1.2.22
   H2O + Palmitoyl-CoA (n-C16:0CoA) → CoA + H+ + Hexadecanoate (n-C16:0)  (cytosol)

71. Fatty-acid-CoA ligase (tetradecenoate transport via vectoral Co-A coupling)
   ATP [cytosol] + CoA [cytosol] + H+ [periplasm] + Tetradecenoate (n-C14:1) [periplasm] → AMP [cytosol] + H+ [cytosol] + Diphosphate [cytosol] + Tetradecenoyl-CoA (n-C14:1CoA) [cytosol]

72. Fatty-acid-CoA thioesterase (tetradecenoate)
   H2O + Tetradecenoyl-CoA (n-C14:1CoA) → CoA + H+ + Tetradecenoate (n-C14:1)  (cytosol)

73. Fatty-acid-CoA ligase (hexadecenoate transport via vectoral Co-A coupling)
   ATP [cytosol] + CoA [cytosol] + H+ [periplasm] + Hexadecenoate (n-C16:1) [periplasm] → AMP [cytosol] + H+ [cytosol] + Hexadecenoyl-CoA (n-C16:1CoA) [cytosol] + Diphosphate [cytosol]

74. Fatty-acid-CoA thioesterase (hexadecenoate)
   H2O + Hexadecenoyl-CoA (n-C16:1CoA) → CoA + H+ + Hexadecenoate (n-C16:1)  (cytosol)

75. Fatty-acid-CoA ligase (octadecanoate transport via vectoral Co-A coupling)
   ATP [cytosol] + CoA [cytosol] + H+ [periplasm] + Octadecanoate (n-C18:0) [periplasm] → AMP [cytosol] + H+ [cytosol] + Diphosphate [cytosol] + Stearoyl-CoA (n-C18:0CoA) [cytosol]

76. Fatty-acid-CoA thioesterase (octadecanoate), EC 3.1.2.2
   H2O + Stearoyl-CoA (n-C18:0CoA) → CoA + H+ + Octadecanoate (n-C18:0)  (cytosol)

77. Fatty-acid-CoA ligase (octanoate transport via vectoral Co-A coupling)
   ATP [cytosol] + CoA [cytosol] + H+ [periplasm] + Octanoate (n-C8:0) [periplasm] → AMP [cytosol] + H+ [cytosol] + Octanoyl-CoA (n-C8:0CoA) [cytosol] + Diphosphate [cytosol]

78. Fatty-acid-CoA thioesterase (octanoate)
   H2O + Octanoyl-CoA (n-C8:0CoA) → CoA + H+ + Octanoate (n-C8:0)  (cytosol)

79. Glucosamine-1-phosphate N-acetyltransferase, EC 2.3.1.157
   Acetyl-CoA + D-Glucosamine 1-phosphate → N-Acetyl-D-glucosamine 1-phosphate + CoA + H+  (cytosol)
   Genes: NZ_CP022413_2_1672 or NZ_CP022413_2_95

80. UDP-N-acetylglucosamine diphosphorylase, EC 2.7.7.23
   N-Acetyl-D-glucosamine 1-phosphate + H+ + UTP → Diphosphate + UDP-N-acetyl-D-glucosamine  (cytosol)
   Genes: NZ_CP022413_2_1672 or NZ_CP022413_2_95

81. UDP-N-acetylglucosamine 1-carboxyvinyltransferase, EC 2.5.1.7
   Phosphoenolpyruvate + UDP-N-acetyl-D-glucosamine → Phosphate + UDP-N-acetyl-3-O-(1-carboxyvinyl)-D-glucosamine  (cytosol)
   Genes: NZ_CP022413_2_1010 or NZ_CP022413_2_114

82. UDP-N-acetylenolpyruvoylglucosamine reductase, EC 1.3.1.98
   H+ + NADPH + UDP-N-acetyl-3-O-(1-carboxyvinyl)-D-glucosamine → NADP+ + UDP-N-acetylmuramate  (cytosol)
   Genes: NZ_CP022413_2_2489

83. UDP-N-acetylmuramoyl-L-alanine synthetase, EC 6.3.2.8
   L-Alanine + ATP + UDP-N-acetylmuramate → ADP + H+ + Phosphate + UDP-N-acetylmuramoyl-L-alanine  (cytosol)
   Genes: NZ_CP022413_2_2756

84. UDP-N-acetylmuramoyl-L-alanyl-D-glutamate synthetase, EC 6.3.2.9
   ATP + D-Glutamate + UDP-N-acetylmuramoyl-L-alanine → ADP + H+ + Phosphate + UDP-N-acetylmuramoyl-L-alanyl-D-glutamate  (cytosol)
   Genes: NZ_CP022413_2_1008

85. UDP-N-acetylmuramoyl-L-alanyl-D-glutamyl-meso-2,6-diaminopimelate synthetase, EC 6.3.2.13
   Meso-2,6-Diaminoheptanedioate + ATP + UDP-N-acetylmuramoyl-L-alanyl-D-glutamate → ADP + H+ + Phosphate + UDP-N-acetylmuramoyl-L-alanyl-D-gamma-glutamyl-meso-2,6-diaminopimelate  (cytosol)
   Genes: NZ_CP022413_2_2126 or NZ_CP022413_2_2559

86. Alpha-D-glucose cytidylyltransferase, EC 2.7.7.33
   CTP + D-Glucose 1-phosphate + H+ ⇌ Diphosphate + CDP-glucose  (cytosol)
   Genes: NZ_CP022413_2_2150

87. CDP glucose 4 6 dehydratase, EC 4.2.1.45
   CDP-glucose → H2O + CDP-4-dehydro-6-deoxy-D-glucose  (cytosol)

88. CDP 4 dehydro 6 deoxyglucose reductase
   H+ + NADH + CDP-4-dehydro-6-deoxy-D-glucose → H2O + NAD+ + CDP-4-dehydro-3-6-dideoxy-D-glucose  (cytosol)

89. CDP abequose synthase
   H+ + NADH + CDP-4-dehydro-3-6-dideoxy-D-glucose → NAD+ + CDP-abequose  (cytosol)

90. Abequosyl transferase
   CDP-abequose + Undecaprenyl diphosphate galactose-rhamnose-mannose → CDP + H+ + Undecaprenyl diphosphate galactose-rhamnose-mannose-abequose  (cytosol)

91. O-antigen Acetyl-Transferase
   Acetyl-CoA + Undecaprenyl diphosphate galactose-rhamnose-mannose-abequose → CoA + Undecaprenyl diphosphate galactose-rhamnose-mannose-abequose-acetyl  (cytosol)

92. Glucose-1-phosphate thymidylyltransferase, EC 2.7.7.24
   DTTP + D-Glucose 1-phosphate + H+ → DTDPglucose + Diphosphate  (cytosol)
   Genes: NZ_CP022413_2_2150

93. DTDPglucose 4,6-dehydratase, EC 4.2.1.46
   DTDPglucose → DTDP-4-dehydro-6-deoxy-D-glucose + H2O  (cytosol)

94. DTDP-4-dehydrorhamnose 3,5-epimerase, EC 5.1.3.13
   DTDP-4-dehydro-6-deoxy-D-glucose → DTDP-4-dehydro-6-deoxy-L-mannose  (cytosol)

95. UTP-glucose-1-phosphate uridylyltransferase (irreversible), EC 2.7.7.9
   D-Glucose 1-phosphate + H+ + UTP → Diphosphate + UDPglucose  (cytosol)
   Genes: NZ_CP022413_2_95 or NZ_CP022413_2_96

96. UDPglucose 6-dehydrogenase, EC 1.1.1.22
   H2O + 2 NAD+ + UDPglucose → 3 H+ + 2 NADH + UDP-D-glucuronate  (cytosol)

97. Glutamine-fructose-6-phosphate transaminase, EC 2.6.1.16
   D-Fructose 6-phosphate + L-Glutamine → D-Glucosamine 6-phosphate + L-Glutamate  (cytosol)
   Genes: NZ_CP022413_2_98

98. Phosphoglucosamine mutase, EC 5.4.2.10
   D-Glucosamine 1-phosphate ⇌ D-Glucosamine 6-phosphate  (cytosol)
   Genes: NZ_CP022413_2_941

99. Glutamate racemase, EC 5.1.1.3
   D-Glutamate ⇌ L-Glutamate  (cytosol)
   Genes: NZ_CP022413_2_333

100. Murein D,D-carboxypeptidase (murein5p3p) (periplasm), EC 3.4.16.4
   H2O + Two linked disacharide pentapeptide and tripeptide murein units (uncrosslinked, middle of chain) → D-Alanine + Two linked disacharide tetrapeptide and tripeptide murein units (uncrosslinked, middle of chain)  (extracellular space)
   Genes: NZ_CP022413_2_1232 or NZ_CP022413_2_1343

101. Myo-inositol 1-phosphatase, EC 3.1.3.25
   H2O + 1D-myo-Inositol 1-phosphate → Myo-Inositol + Phosphate  (cytosol)
   Genes: NZ_CP022413_2_1484

102. Murein polymerizing transglycosylase
   2 Undecaprenyl-diphospho-N-acetylmuramoyl-(N-acetylglucosamine)-L-ala-D-glu-meso-2,6-diaminopimeloyl-D-ala-D-ala → 2 H+ + Two linked disacharide pentapeptide murein units (uncrosslinked, middle of chain) + 2 Undecaprenyl diphosphate  (extracellular space)
   Genes: NZ_CP022413_2_635

103. Murein crosslinking transpeptidase 1A:(A2pm->D-ala) (periplasm)
   Two linked disacharide pentapeptide murein units (uncrosslinked, middle of chain) → D-Alanine + Two disacharide linked murein units, pentapeptide crosslinked tetrapeptide (A2pm->D-ala) (middle of chain)  (extracellular space)
   Genes: NZ_CP022413_2_1382 or NZ_CP022413_2_635

104. Murein D,D-carboxypeptidase (murein5px4p) (periplasm), EC 3.4.16.4
   H2O + Two disacharide linked murein units, pentapeptide crosslinked tetrapeptide (A2pm->D-ala) (middle of chain) → D-Alanine + Two disacharide linked murein units, tetrapeptide corsslinked tetrapeptide (A2pm->D-ala) (middle of chain)  (extracellular space)
   Genes: NZ_CP022413_2_1232 or NZ_CP022413_2_1343

105. Murein crosslinking transpeptidase 1B:(A2pm->A2pm) (periplasm)
   Two linked disacharide pentapeptide murein units (uncrosslinked, middle of chain) → D-Alanyl-D-alanine + Two disacharide linked murein units, pentapeptide corsslinked tripeptide (A2pm->A2pm) (middle of chain)  (extracellular space)
   Genes: NZ_CP022413_2_635

106. Murein D,D-carboxypeptidase (murein5p5p) (periplasm), EC 3.4.16.4
   H2O + Two linked disacharide pentapeptide murein units (uncrosslinked, middle of chain) → D-Alanine + Two linked disacharide pentapeptide and tetrapeptide murein units (uncrosslinked, middle of chain)  (extracellular space)
   Genes: NZ_CP022413_2_1232 or NZ_CP022413_2_1343

107. Murein D,D-carboxypeptidase (murein5p4p) (periplasm), EC 3.4.16.4
   H2O + Two linked disacharide pentapeptide and tetrapeptide murein units (uncrosslinked, middle of chain) → D-Alanine + Two linked disacharide tetrapeptide murein units (uncrosslinked, middle of chain)  (extracellular space)
   Genes: NZ_CP022413_2_1232 or NZ_CP022413_2_1343

108. Murein polymerizing transglycosylase 2 (three linked units)
   Two linked disacharide pentapeptide murein units (uncrosslinked, middle of chain) + Undecaprenyl-diphospho-N-acetylmuramoyl-(N-acetylglucosamine)-L-ala-D-glu-meso-2,6-diaminopimeloyl-D-ala-D-ala → H+ + Three linked disacharide pentapeptide murein units (uncrosslinked, middle of chain) + Undecaprenyl diphosphate  (extracellular space)
   Genes: NZ_CP022413_2_635

109. Murein crosslinking transpeptidase 1A:(A2pm->D-ala) (periplasm)
   Three linked disacharide pentapeptide murein units (uncrosslinked, middle of chain) → 2 D-Alanine + Three disacharide linked murein units (pentapeptide crosslinked tetrapeptide (A2pm->D-ala) tetrapeptide corsslinked tetrapeptide (A2pm->D-ala)) (middle of chain)  (extracellular space)
   Genes: NZ_CP022413_2_1382 or NZ_CP022413_2_635

110. Murein D,D-carboxypeptidase (murein5px4px4p) (periplasm), EC 3.4.16.4
   H2O + Three disacharide linked murein units (pentapeptide crosslinked tetrapeptide (A2pm->D-ala) tetrapeptide corsslinked tetrapeptide (A2pm->D-ala)) (middle of chain) → D-Alanine + Three disacharide linked murein units (tetrapeptide crosslinked tetrapeptide (A2pm->D-ala) & tetrapeptide corsslinked tetrapeptide (A2pm->D-ala)) (middle of chain)  (extracellular space)
   Genes: NZ_CP022413_2_1232 or NZ_CP022413_2_1343

111. Undecaprenyl-diphosphatase (periplasm)
   H2O + Undecaprenyl diphosphate → H+ + Phosphate + Undecaprenyl phosphate  (extracellular space)
   Genes: NZ_CP022413_2_1432

112. Undecaprenyl-diphosphatase
   H2O + Undecaprenyl diphosphate → H+ + Phosphate + Undecaprenyl phosphate  (cytosol)
   Genes: NZ_CP022413_2_1432 or NZ_CP022413_2_792

113. Undecaprenol-phosphate galactosephosphotransferase
   2 H+ + Undecaprenyl phosphate + UDPgalactose → UMP + Undecaprenyl diphosphate galactose  (cytosol)

114. Rhamnosyl transferase
   DTDP-L-rhamnose + Undecaprenyl diphosphate galactose → DTDP + H+ + Undecaprenyl diphosphate galactose-rhamnose  (cytosol)

115. Mannosyl transferase
   GDP-D-mannose + Undecaprenyl diphosphate galactose-rhamnose → GDP + H+ + Undecaprenyl diphosphate galactose-rhamnose-mannose  (cytosol)

116. Undecaprenyl phosphate 4-amino-4-deoxy L-arabinose synthase
   Undecaprenyl phosphate + Uridine 5''-diphospho-{beta}-4-deoxy-4-amino-L-arabinose → Undecaprenyl phosphate-4-amino-4-deoxy-L-arabinose + UDP  (cytosol)